One subsystem of 198214.7 (emmamglass/ProbioticsAndWomensHealth), a genome-scale metabolic model of Shigella flexneri 2a str. 301: 11 reactions and 11 genes.
The model file names no subsystems; reactions are grouped by the subsystem or pathway that their identifiers have in BiGG, VMH, KEGG or MetaCyc, so a group may be only a fragment of its pathway.
Gene identifiers with a prefix, such as sfl:SF0163, appear to be sequence matches in KEGG and can belong to other species.

- 2-C-methyl-D-erythritol4-phosphate + NADP <-> 1-deoxy-D-xylulose5-phosphate + NADPH + H+ in the cytosol. 1-Deoxy-D-xylulose-5-phosphate isomeroreductase (EC 1.1.1.267), encoded by sfl:SF0163.
- 2-C-methyl-D-erythritol2-4-cyclodiphosphate + CMP -> 2-phospho-4--cytidine5-diphospho-2-C-methyl-D-erythritol in the cytosol. 2-C-methyl-D-erythritol 2,4-cyclodiphosphate synthase (EC 4.6.1.12), encoded by eco:b2746.
- 4--cytidine5-diphospho-2-C-methyl-D-erythritol + ATP <-> ADP + H+ + 2-phospho-4--cytidine5-diphospho-2-C-methyl-D-erythritol in the cytosol. Cdp-Me Kinase (EC 2.7.1.148), encoded by ecw:EcE24377A_1356.
- 2 H+ + 2-C-methyl-D-erythritol2-4-cyclodiphosphate + 2 Reducedferredoxin <-> H2O + 1-Hydroxy-2-methyl-2-butenyl 4-diphosphate + 2 Oxidizedferredoxin in the cytosol. (E)-4-hydroxy-3-methylbut-2-en-1-yl-diphosphate:oxidized ferredoxin (EC 1.17.7.1), encoded by sfl:SF2561.
- 1-Hydroxy-2-methyl-2-butenyl 4-diphosphate + NADH + H+ -> H2O + NAD + DMAPP in the cytosol. (E)-4-hydroxy-3-methylbut-2-en-1-yl diphosphate reductase (EC 1.17.1.2), encoded by sth:STH1670 or sfl:SF0026.
- DMAPP + Isopentenyldiphosphate -> PPi + H+ + Geranyldiphosphate in the cytosol. (2E,6E)-farnesyl diphosphate synthetase (EC 2.5.1.1), encoded by sfl:SF0358.
- Isopentenyldiphosphate + Geranyldiphosphate -> PPi + H+ + Farnesyldiphosphate in the cytosol. (2E,6E)-farnesyl diphosphate synthase (EC 2.5.1.10), encoded by sfl:SF0358.
- 5 Isopentenyldiphosphate + Farnesyldiphosphate -> 5 PPi + 5 H+ + Farnesylfarnesylgeraniol in the cytosol. (2E,6E)-Farnesyl-Diphosphate:Isopentenyl-Diphosphate Farnesyltranstransferase (Adding 5 Isopentenyl Units) (EC 2.5.1.90), encoded by eco:b3187.
- Isopentenyldiphosphate <-> DMAPP in the cytosol. Isopentenylpyrophosphate Isomerase (EC 5.3.3.2), encoded by fmr:Fuma_04616 or sfl:SF2875.
- NADPH + H+ + 1-Hydroxy-2-methyl-2-butenyl 4-diphosphate -> H2O + NADP + Isopentenyldiphosphate in the cytosol. (E)-4-hydroxy-3-methylbut-2-en-1-yl diphosphate reductase (EC 1.17.1.2), encoded by sth:STH1670 or sfl:SF0026.
- trans,trans,cis-Geranylgeranyl diphosphate + 7 Isopentenyldiphosphate -> 7 PPi + 7 H+ + Bactoprenyl diphosphate in the cytosol. Di-Trans,Poly-Cis-Decaprenyl-Diphosphate:Isopentenyl-Diphosphate (EC 2.5.1.31), encoded by eco:b0174.

Subsystem: Terpenoid backbone biosynthesis